One subsystem of ModelinRefCondition_4mop_c (bgoli/cbmpy-dev), a genome-scale metabolic model of an organism or community that the file does not name: 23 reactions.
The model file names no subsystems; reactions are grouped by the subsystem or pathway that their identifiers have in BiGG, VMH, KEGG or MetaCyc, so a group may be only a fragment of its pathway.

1. Phosphatidate phosphatase (n-C18_3)
   H2O + 1,2-dioctadec-6-9-12-trienoyl-sn-glycerol 3-phosphate → Phosphate + 1,2-Diacyl-sn-glycerol (dioctadec-6-9-12-trienoyl, n-C18_3)  (cytosol)

2. UDPgalactose_1,2-diacylglycerol 3-beta-D-galactosyltransferase (n-C18_3)
   UDPgalactose + 1,2-Diacyl-sn-glycerol (dioctadec-6-9-12-trienoyl, n-C18_3) → H+ + UDP + 1,2-Diacyl-3-beta-D-galactosyl-sn-glycerol (n-C18_3)  (cytosol)

3. digalactosyldiacylglycerol synthase (n-C18_3)
   UDPgalactose + 1,2-Diacyl-3-beta-D-galactosyl-sn-glycerol (n-C18_3) → UDP + Digalactosyl-diacylglycerol(n-C18_3)  (cytosol)

4. Phosphatidate phosphatase (n-C18_1)
   H2O + 1,2-dioctadec-9-enoyl-sn-glycerol 3-phosphate → Phosphate + 1,2-Diacyl-sn-glycerol (dioctadec-9-enoyl, n-C18_1)  (cytosol)

5. UDPgalactose_1,2-diacylglycerol 3-beta-D-galactosyltransferase (n-C18_1)
   UDPgalactose + 1,2-Diacyl-sn-glycerol (dioctadec-9-enoyl, n-C18_1) → H+ + UDP + 1,2-Diacyl-3-beta-D-galactosyl-sn-glycerol (n-C18_1)  (cytosol)

6. digalactosyldiacylglycerol synthase (n-C18_1)
   UDPgalactose + 1,2-Diacyl-3-beta-D-galactosyl-sn-glycerol (n-C18_1) → UDP + Digalactosyl-diacylglycerol(n-C18_1)  (cytosol)

7. Phosphatidate phosphatase (n-C18_4)
   H2O + 1,2-dioctadec-6-9-12-15-tetraenoyl-sn-glycerol 3-phosphate → Phosphate + 1,2-Diacyl-sn-glycerol (dioctadec-6-9-12-15-tetraenoyl, n-C18_4)  (cytosol)

8. UDPgalactose_1,2-diacylglycerol 3-beta-D-galactosyltransferase (n-C18_4)
   UDPgalactose + 1,2-Diacyl-sn-glycerol (dioctadec-6-9-12-15-tetraenoyl, n-C18_4) → H+ + UDP + 1,2-Diacyl-3-beta-D-galactosyl-sn-glycerol (n-C18_4)  (cytosol)

9. digalactosyldiacylglycerol synthase (n-C18_4)
   UDPgalactose + 1,2-Diacyl-3-beta-D-galactosyl-sn-glycerol (n-C18_4) → UDP + Digalactosyl-diacylglycerol(n-C18_4)  (cytosol)

10. Phosphatidate phosphatase (n-C18_2)
   H2O + 1,2-dioctadec-9-12-dienoyl-sn-glycerol 3-phosphate → Phosphate + 1,2-Diacyl-sn-glycerol (dioctadec-9-12-dienoyl, n-C18_2)  (cytosol)

11. UDPgalactose_1,2-diacylglycerol 3-beta-D-galactosyltransferase (n-C18_2)
   UDPgalactose + 1,2-Diacyl-sn-glycerol (dioctadec-9-12-dienoyl, n-C18_2) → H+ + UDP + 1,2-Diacyl-3-beta-D-galactosyl-sn-glycerol (n-C18_2)  (cytosol)

12. digalactosyldiacylglycerol synthase (n-C18_2)
   UDPgalactose + 1,2-Diacyl-3-beta-D-galactosyl-sn-glycerol (n-C18_2) → UDP + Digalactosyl-diacylglycerol(n-C18_2)  (cytosol)

13. UDPgalactose_1,2-diacylglycerol 3-beta-D-galactosyltransferase (n-C16_0)
   UDPgalactose + 1,2-Diacyl-sn-glycerol (dihexadecanoyl, n-C16_0) → H+ + 1,2-Diacyl-3-beta-D-galactosyl-sn-glycerol (n-C16) + UDP  (cytosol)

14. digalactosyldiacylglycerol synthase (n-C16_0)
   UDPgalactose + 1,2-Diacyl-3-beta-D-galactosyl-sn-glycerol (n-C16) → Digalactosyl-diacylglycerol(n-C16) + UDP  (cytosol)

15. UDPgalactose_1,2-diacylglycerol 3-beta-D-galactosyltransferase (n-C16_1)
   UDPgalactose + 1,2-Diacyl-sn-glycerol (dihexadec-9-enoyl, n-C16_1) → H+ + UDP + 1,2-Diacyl-3-beta-D-galactosyl-sn-glycerol (n-C16_1)  (cytosol)

16. digalactosyldiacylglycerol synthase (n-C16_1)
   UDPgalactose + 1,2-Diacyl-3-beta-D-galactosyl-sn-glycerol (n-C16_1) → UDP + Digalactosyl-diacylglycerol(n-C16_1)  (cytosol)

17. UDPgalactose_1,2-diacylglycerol 3-beta-D-galactosyltransferase (n-C18_1)
   UDPgalactose + 1,2-Diacyl-sn-glycerol (dioctadec-11-enoyl, n-C18_1) → H+ + UDP + 1,2-Diacyl-3-beta-D-galactosyl-sn-glycerol (n-C18_1)  (cytosol)

18. digalactosyldiacylglycerol synthase (n-C18_1)
   UDPgalactose + 1,2-Diacyl-3-beta-D-galactosyl-sn-glycerol (n-C18_1) → UDP + Digalactosyl-diacylglycerol(n-C18_1)  (cytosol)

19. UDPgalactose_1,2-diacylglycerol 3-beta-D-galactosyltransferase (n-C18_0)
   UDPgalactose + 1,2-Diacyl-sn-glycerol (dioctadecanoyl, n-C18_0) → H+ + UDP + 1,2-Diacyl-3-beta-D-galactosyl-sn-glycerol (n-C18_0)  (cytosol)

20. digalactosyldiacylglycerol synthase (n-C18_0)
   UDPgalactose + 1,2-Diacyl-3-beta-D-galactosyl-sn-glycerol (n-C18_0) → UDP + Digalactosyl-diacylglycerol(n-C18_0)  (cytosol)

21. Phosphatidate phosphatase (n-C18_3)
   H2O + 1,2-dioctadec-9-12-15-trienoyl-sn-glycerol 3-phosphate → Phosphate + 1,2-Diacyl-sn-glycerol (dioctadec-9-12-15-trienoyl, n-C18_3)  (cytosol)

22. UDPgalactose_1,2-diacylglycerol 3-beta-D-galactosyltransferase (n-C18_3)
   UDPgalactose + 1,2-Diacyl-sn-glycerol (dioctadec-9-12-15-trienoyl, n-C18_3) → H+ + UDP + 1,2-Diacyl-3-beta-D-galactosyl-sn-glycerol (n-C18_3)  (cytosol)

23. digalactosyldiacylglycerol synthase (n-C18_3)
   UDPgalactose + 1,2-Diacyl-3-beta-D-galactosyl-sn-glycerol (n-C18_3) → UDP + Digalactosyl-diacylglycerol(n-C18_3)  (cytosol)

Subsystem: Galactolipids metabolism